Cardiolipin Biosynthesis CL(14:0/17:0/17:0/i-20:0) (SMP0200319)

Organism: Homo sapiens
Category: Metabolic

Description
Cardiolipin (CL) is an important component of the inner mitochondrial membrane where it constitutes about 20% of the total lipid composition. It is essential for the optimal function of numerous enzymes that are involved in mitochondrial energy metabolism (Wikipedia). Cardiolipin biosynthesis occurs mainly in the mitochondria, but there also exists an alternative synthesis route for CDP-diacylglycerol that takes place in the endoplasmic reticulum. This second route may supplement this pathway. All membrane-localized enzymes are coloured dark green in the image. First, dihydroxyacetone phosphate (or glycerone phosphate) from glycolysis is used by the cytosolic enzyme glycerol-3-phosphate dehydrogenase [NAD(+)] to synthesize sn-glycerol 3-phosphate. Second, the mitochondrial outer membrane enzyme glycerol-3-phosphate acyltransferase esterifies an acyl-group to the sn-1 position of sn-glycerol 3-phosphate to form 1-acyl-sn-glycerol 3-phosphate (lysophosphatidic acid or LPA). Third, the enzyme 1-acyl-sn-glycerol-3-phosphate acyltransferase converts LPA into phosphatidic acid (PA or 1,2-diacyl-sn-glycerol 3-phosphate) by esterifying an acyl-group to the sn-2 position of the glycerol backbone. PA is then transferred to the inner mitochondrial membrane to continue cardiolipin synthesis. Fourth, magnesium-dependent phosphatidate cytidylyltransferase catalyzes the conversion of PA into CDP-diacylglycerol. Fifth, CDP-diacylglycerol--glycerol-3-phosphate 3-phosphatidyltransferase synthesizes phosphatidylglycerophosphate (PGP). Sixth, phosphatidylglycerophosphatase and protein-tyrosine phosphatase dephosphorylates PGP to form phosphatidylglycerol (PG). Last, cardiolipin synthase catalyzes the synthesis of cardiolipin by transferring a phosphatidyl group from a second CDP-diacylglycerol to PG. It requires a divalent metal cation cofactor.

References
PMID 16678169, PMID 21173190, PMID 22409430, PMID 16460752, PMID 24549054, PMID 7772607, PMID 14702039, PMID 17974005